Pentose and glucuronate interconversions in Helicobacter pylori 52
Subsystem of AGORA2 Helicobacter pylori 52, a genome-scale metabolic model of Helicobacter pylori 52, version 2.01. It holds 5 reactions and 6 genes.
Reactions are grouped by the subsystem they have in other AGORA2 strains.

reaction | equation | compartment | EC | gene rule | PMID
ARAI: L-arabinose isomerase | L-arabinose ⇌ L-Ribulose | cytoplasm | 5.3.1.4 | HPKB_RS06485 | -
DDGLK: 2-dehydro-3-deoxygluconokinase | 2-Dehydro-3-deoxy-D-gluconate + ATP → 2-Dehydro-3-deoxy-D-gluconate 6-phosphate + ADP + H+ | cytoplasm | 2.7.1.178, 2.7.1.45 | HPKB_RS02560 | -
DRIBI: D ribose aldose ketose isomerase | D-ribose ⇌ D-ribulose | cytoplasm | - | HPKB_RS06155 | -
GLHAH: D-Galactono-1,4-lactone hydroxyacylhydrolase | gamma-D-Galactonolactone + H2O ⇌ D-Galactonate + H+ | cytoplasm | - | WP_000173992.1 | -
XYLI1: xylose isomerase | aldehydo-D-xylose ⇌ D-xylulose | cytoplasm | 5.3.1.5 | HPKB_RS05575 or WP_000957635.1 | -

Genes: HPKB_RS06485, HPKB_RS02560, HPKB_RS06155, WP_000173992.1, HPKB_RS05575, WP_000957635.1